Organism: Escherichia coli
Category: Metabolic

Description:
Phospholipids are membrane components in E. coli. The major phospholipids of E. coli are phosphatidylethanolamine, phosphatidylglycerol and cardiolipin. All phospholipids contain sn-glycerol-3-phosphate esterified with fatty acids at the sn-1 and sn-2 positions. The reaction starts from a glycerone phosphate (dihydroxyacetone phosphate) produced in glycolysis. The glycerone phosphate is transformed to a sn-glycerol 3-phosphate (glycerol 3 phosphate) by NADPH driven glycerol-3-phosphate dehydrogenase. Sn-glycerol 3-phosphate is transformed to a 1-acyl-sn-glycerol 3-phosphate(1-oleyl-2-lyso-phosphatidate , 1-palmitoylglycerol 3-phosphate , 1-stearoyl-sn-glycerol 3-phosphate). This can be achieve by a sn-glycerol-3-phosphate 1-0-acyltransferase that interacts either with a long-chain acyl-CoA or with an acyl-[acp]. The 1-acyl-sn-glycerol 3-phosphate is transformed into a 1,2-diacyl-sn-glycerol 3-phosphate through a 1-acylglycerol-3-phosphate O-acyltransferase. This compound is then converted into a CPD-diacylglycerol through a CTP (phosphatidate cytididyltransferase. CPD-diacylglycerol can be transformed either to a L-1-phosphatidylserine or a L-1-phosphatidylglycerol-phosphate through a phosphatidylserine synthase or a phosphatidylglycerophosphate synthase respectively. The L-1-phosphatidylserine transforms into L-1-phosphatidylethanolamine through a phosphatidylserine decarboxylase, o the other hand L-1-phosphatidylglycerol-phosphate gets transformed into a L-1-phosphatidyl-glycerol through a phosphatidylglycerophosphatase. These 2 products combines produce a cardiolipin and a ethanolamine. The L-1 phosphatidyl-glycerol can also interact with cardiolipin synthase resulting in a glycerol and a cardiolipin.

References:
PMID 26443744

Pathway: Phospholipid Biosynthesis CL(10:0/16:1(11Z)/20:1(13Z)/20:1(11Z)) (PW757011)